Anthocyanin biosynthesis in Ligilactobacillus salivarius
Subsystem of Lactobacillus salivarius strain CICC 23174 (Tjmoutinho/Lactobacillus), a genome-scale metabolic model of Ligilactobacillus salivarius. It holds 6 reactions and 1 gene.
The model file names no subsystems; reactions are grouped by the subsystem or pathway that their identifiers have in BiGG, VMH, KEGG or MetaCyc, so a group may be only a fragment of its pathway.

1. hydroxycinnamoyl-CoA:anthocyanidin 3,5-diglucoside 5-O-glucoside-6'''-O-hydroxycinnamoyltransferase (rxn07670_c), EC 2.3.1.153
   4-Coumaroyl-CoA + Pelargonin <-> CoA + Pelargonidin 3-O-beta-D-glucoside 5-O-(6-coumaroyl-beta-D-glucoside)  (cytosol)
   Genes: 1624__SBML_DOT'SBML_DOT__peg_._182

2. hydroxycinnamoyl-CoA:anthocyanidin 3,5-diglucoside 5-O-glucoside-6'''-O-hydroxycinnamoyltransferase (rxn07721_c), EC 2.3.1.153
   Caffeoyl-CoA + Cyanin <-> CoA + Cyanidin 3-glucoside 5-caffeoylglucoside  (cytosol)
   Genes: 1624__SBML_DOT'SBML_DOT__peg_._182

3. hydroxycinnamoyl-CoA:anthocyanidin 3,5-diglucoside 5-O-glucoside-6'''-O-hydroxycinnamoyltransferase (rxn07734_c), EC 2.3.1.153
   Caffeoyl-CoA + Delphin <-> CoA + Delphinidin 3-glucoside 5-caffoyl-glucoside  (cytosol)
   Genes: 1624__SBML_DOT'SBML_DOT__peg_._182

4. hydroxycinnamoyl-CoA:anthocyanidin 3,5-diglucoside 5-O-glucoside-6'''-O-hydroxycinnamoyltransferase (rxn07673_c), EC 2.3.1.153
   4-Coumaroyl-CoA + Delphin <-> CoA + Delphinidin 3-O-beta-D-glucoside 5-O-(6-coumaroyl-beta-D-glucoside)  (cytosol)
   Genes: 1624__SBML_DOT'SBML_DOT__peg_._182

5. hydroxycinnamoyl-CoA:anthocyanidin 3,5-diglucoside 5-O-glucoside-6'''-O-hydroxycinnamoyltransferase (rxn07720_c), EC 2.3.1.153
   Caffeoyl-CoA + Pelargonin <-> CoA + Pelargonidin 3-glucoside 5-caffeoylglucoside  (cytosol)
   Genes: 1624__SBML_DOT'SBML_DOT__peg_._182

6. hydroxycinnamoyl-CoA:anthocyanidin 3,5-diglucoside 5-O-glucoside-6'''-O-hydroxycinnamoyltransferase (rxn07672_c), EC 2.3.1.153
   4-Coumaroyl-CoA + Cyanin <-> CoA + Cyanidin 3-O-beta-D-glucoside 5-O-(6-coumaroyl-beta-D-glucoside)  (cytosol)
   Genes: 1624__SBML_DOT'SBML_DOT__peg_._182